A KEGG organism pathway
Organism: Pseudomonas chlororaphis subsp. aurantiaca (Prokaryotes > Bacteria > other Gammaproteobacteria > Pseudomonas)
Genes are placed on KEGG's reference pathway by orthology. The organism may not use every step.

Interactions and regulation (reference wiring, genes placed by orthology):
The complex of JM49_02220 [chpC] + JM49_02205 [pilI] + JM49_02210 [pilJ] + JM49_02215 [chpA] activates JM49_02200 [pilH] and JM49_02195 [pilG] by phosphorylation.
JM49_03245 [crp] group (JM49_03245 [crp], JM49_22880 [crp], JM49_29440 [crp], JM49_29535 [crp]) represses expression of JM49_22155 [flrA].
JM49_09760 [sagS] activates JM49_22100 [hptB] by phosphorylation.
JM49_22100 [hptB] activates JM49_22105 [hsbR] by phosphorylation.
JM49_22105 [hsbR] inhibits JM49_22110 [hsbA] by phosphorylation.
JM49_22110 [hsbA] inhibits JM49_08450 [flgM].
JM49_08450 [flgM] inhibits fliA.
JM49_21605 [two-component system, sensor histidine kinase] activates JM49_22100 [hptB] by phosphorylation.
JM49_04210 [ladS] activates JM49_08600 [barA].
JM49_08600 [barA] activates JM49_12585 [uvrY] by phosphorylation.
JM49_08335 [csrA]/JM49_20020 [csrA] represses expression of JM49_12890 [ppkA] group (JM49_12890 [ppkA], JM49_00905 [stp1], JM49_12885 [stp1], JM49_12880 [impM], JM49_00900 [impL], JM49_12875 [impL], JM49_00890 [impJ], JM49_12865 [impJ], JM49_12855 [fha1], JM49_12850 [impA], JM49_00825 [impB], JM49_12845 [impB], JM49_00830 [impC], JM49_12840 [impC], JM49_02260 [hcp], JM49_10400 [hcp], JM49_12835 [hcp], JM49_29325 [hcp], JM49_00860 [impH], JM49_12805 [impH], JM49_00865 [vasG], JM49_12800 [vasG]) and cpsB group (cpsB, JM49_04905 [pslA], JM49_04900 [algA], JM49_25180 [algA], JM49_04895 [pslC], JM49_04890 [pslD], JM49_04885 [pslE], JM49_04880 [pslF], JM49_04875 [pslG], JM49_04870 [pslH], JM49_04865 [pslI], JM49_04860 [pslJ], JM49_04850 [pslK]).
JM49_08335 [csrA]/JM49_20020 [csrA] indirectly inhibits JM49_07225 [sadC] and JM49_05480 [rhlR]/JM49_17795 [rhlR].
JM49_05480 [rhlR]/JM49_17795 [rhlR] induces expression of JM49_17790 [rhlA].
The complex of JM49_24665 [wspA] + JM49_24660 [wspB]/JM49_24650 [wspD] + JM49_24645 [wspE] activates JM49_24635 [wspR] and JM49_24640 [wspF] by phosphorylation.
JM49_24640 [wspF] inhibits JM49_24665 [wspA].
JM49_27090 [retS] inhibits JM49_08600 [barA].
3',5'-Cyclic diGMP activates JM49_25135 [alg44].
3',5'-Cyclic diGMP inhibits JM49_22155 [flrA].
JM49_22155 [flrA] represses expression of cpsB group.

Genes:
JM49_02210: chemotaxis protein [K02660]
JM49_02205: protein PilI [K02659]
JM49_02215: histidine kinase [K06596]
JM49_02220: chemotaxis protein [K06598]
JM49_02200: chemotaxis protein CheY [K02658]
JM49_02195: pilus assembly protein PilG [K02657]
JM49_27665: serine/threonine protein phosphatase [K03651; EC 3.1.4.53]
JM49_03245: cyclic AMP receptor protein [K10914]
JM49_22880: cyclic nucleotide-binding protein [K10914]
JM49_29440: Crp/Fnr family transcriptional regulator [K10914]
JM49_29535: transcriptional regulator [K10914]
JM49_22155: ATPase AAA [K10941]
JM49_05485: acyl-homoserine-lactone synthase [K13061; EC 2.3.1.184]
JM49_17800: acyl-homoserine-lactone synthase [K13061; EC 2.3.1.184]
JM49_05480: transcriptional regulator [K18099]
JM49_17795: LuxR family transcriptional regulator [K18099]
JM49_17790: MFS transporter [K18100; EC 2.4.1.-]
JM49_03215: anthranilate synthase component I [K01657; EC 4.1.3.27]
JM49_03225: anthranilate synthase component II [K01658; EC 4.1.3.27]
JM49_08600: chemotaxis protein CheY [K07678; EC 2.7.13.3]
JM49_04210: histidine kinase [K20971]
JM49_27090: histidine kinase [K20972]
JM49_12585: chemotaxis protein CheY [K07689]
JM49_08335: carbon storage regulator [K03563]
JM49_20020: carbon storage regulator CsrA [K03563]
JM49_09760: histidine kinase [K20973; EC 2.7.13.3]
JM49_21605: histidine kinase [K20974; EC 2.7.13.3]
JM49_22100: histidine kinase [K20976]
JM49_22105: chemotaxis protein CheY [K20977]
JM49_22110: anti-anti-sigma factor [K20978]
JM49_08450: flagellar biosynthesis anti-sigma factor FlgM [K02398]
fliA (JM49_22035): flagellar biosynthesis sigma factor [K02405]
JM49_12890: serine/threonine protein kinase [K11912; EC 2.7.11.1]
JM49_00905: protein phosphatase [K11915; EC 3.1.3.16]
JM49_12885: PppA [K11915; EC 3.1.3.16]
JM49_12880: type VI secretion system protein ImpM [K11890]
JM49_00900: type VI secretion protein VasK [K11891]
JM49_12875: type VI secretion protein IcmF [K11891]
JM49_00890: type VI secretion protein [K11893]
JM49_12865: type VI secretion protein [K11893]
JM49_12855: signal peptide protein [K11913]
JM49_12850: type VI secretion protein ImpA [K11902]
JM49_00825: type VI secretion protein [K11901]
JM49_12845: hypothetical protein [K11901]
JM49_00830: type VI secretion protein [K11900]
JM49_12840: EvpB family type VI secretion protein [K11900]
JM49_02260: Major exported protein [K11903]
JM49_10400: Major exported protein [K11903]
JM49_12835: Hcp1 family type VI secretion system effector [K11903]
JM49_29325: Major exported protein [K11903]
JM49_00860: type VI secretion protein [K11895]
JM49_12805: type VI secretion protein [K11895]
JM49_00865: ATPase AAA [K11907]
JM49_12800: ATPase AAA [K11907]
JM49_24665: chemotaxis protein [K13487]
JM49_24645: chemotaxis protein CheA [K13490]
JM49_24660: chemotaxis protein CheW [K13488]
JM49_24650: chemotaxis protein CheW [K13489]
JM49_24640: chemotaxis protein CheY [K13491; EC 3.1.1.61]
JM49_24635: diguanylate cyclase [K11444; EC 2.7.7.65]
JM49_07225: DeoR faimly transcriptional regulator [K21019; EC 2.7.7.65]
JM49_26615: DeoR faimly transcriptional regulator [K21021; EC 2.7.7.65]
JM49_16420: histidine kinase [K21023; EC 2.7.7.65]
JM49_07085: diguanylate cyclase [K21024; EC 3.1.4.52]
JM49_04905: capsular biosynthesis protein [K20997]
JM49_04900: mannose-1-phosphate guanylyltransferase [K16011; EC 2.7.7.13, 5.3.1.8]
cpsB (JM49_09345): mannose-1-phosphate guanyltransferase [K16011; EC 2.7.7.13, 5.3.1.8]
JM49_25180: mannose-1-phosphate guanylyltransferase [K16011; EC 2.7.7.13, 5.3.1.8]
JM49_04895: glycosyl transferase [K25205]
JM49_04890: polysaccharide biosynthesis protein [K20987]
JM49_04885: lipopolysaccharide biosynthesis protein [K20998]
JM49_04880: glycosyl transferase family 1 [K20999]
JM49_04875: beta-xylosidase [K21000]
JM49_04870: glycosyl transferase [K21001]
JM49_04865: glycosyl transferase family 1 [K21002]
JM49_04860: membrane protein [K21003]
JM49_04850: membrane protein [K21004]
JM49_25135: hemolysin [K19291; EC 2.4.1.33]

Compounds on the reference map, across all species:
GTP; 3',5'-Cyclic AMP; N-Butyryl-L-homoserine lactone; 2-Heptyl-3-hydroxy-quinolone; 3',5'-Cyclic diGMP; 5'-Phosphoguanylyl(3'->5')guanosine; 2-Heptyl-4(1H)-quinolone; N-3-Oxo-dodecanoyl-L-homoserine lactone

This pathway is Biofilm formation - Pseudomonas aeruginosa - Pseudomonas chlororaphis subsp. aurantiaca.
KEGG pathway pcp02025
Class: Cellular Processes > Cellular community - prokaryotes

Surface colonization and subsequent biofilm formation and development provide numerous advantages to microorganisms. The main key actors relevant in the regulation of biofilm formation by Pseudomonas aeruginosa include cAMP/Vfr signaling, quorum sensing (QS) systems, Gac/Rsm pathway, and c-di-GMP signaling. cAMP/Vfr signaling regulates the transcription of hundreds of genes encoding diverse virulence factors, including the type 2 secretion system and type 3 secretion system and their associated toxins, type IV pili, and flagella. It is demonstrated that the accumulation of cAMP inhibits the attachment phase of biofilm formation. The QS systems are arranged hierarchically with the las system positively regulating both the rhl and PQS systems. These three QS systems are involved in the regulation of virulence factor production, biofilm maturation, and motility phenotypes. GacS/GacA two-component system is promoting the expression of two small regulatory RNAs, RsmY and RsmZ, which sequester the translational repressor RsmA. Titration of RsmA induces the production of sessile and biofilm determinants, whereas free RsmA leads to a planktonic and more virulent lifestyle. c-di-GMP is a ubiquitous bacterial second messenger. Synthesis and degradation of c-di-GMP is facilitated by diguanylate cyclases (DGC) and phosphodiesterases (PDE). High intracellular levels of c-di-GMP evoke the processes leading to the production of biofilm matrix, while a decrease in its level causes an increase in cell motility and transition into the planktonic forms of growth.

Related pathways:
Quorum sensing; Flagellar assembly; Bacterial secretion system
